Drug metabolism in Stenotrophomonas maltophilia EPM1
Subsystem of AGORA2 Stenotrophomonas maltophilia EPM1, a genome-scale metabolic model of Stenotrophomonas maltophilia EPM1, version 2.01. It holds 7 reactions and 4 genes.

1. Glycerone Phosphate Phosphohydrolase (Fostamatinib), periplasmatic (ALKP_R788epp)
   O2 [periplasm] + R788 (Fostamatinib) [periplasm] -> CO2 [periplasm] + H+ [cytosol] + phosphate [cytosol] + R406 [periplasm]

2. Chloramphenicol Microbiota nitroreduction (CAP_NR)
   Chloramphenicol + H+ + NADPH <-> H2O + NADP+ + Nitrosochloramphenicol  (cytosol)
   Genes: 1190567.3.63.peg or 1190567.3.7847.peg

3. Clonazepam Microbiota nitroreduction (CZP_NR)
   Clonazepam + 3 H+ + 3 NADPH <-> 7-Aminoclonazepam + 2 H2O + 3 NADP+  (cytosol)
   Genes: 1190567.3.63.peg or 1190567.3.7847.peg

4. Cytosine Deaminase (5-Fluorocytosine) (FCSND)
   5-Fluorocytosine + H2O + H+ -> 5-Fluorouracil + Ammonium  (cytosol)
   Genes: 1190567.3.1927.peg or 1190567.3.5767.peg

5. H+/K+ Gastric/Non-Gastric P-ATPase And ABC ATPase, periplasmatic (HKtpp), EC 3.6.3.10, 3.6.3.12
   ATP [cytosol] + H2O [cytosol] + potassium [periplasm] -> ADP [cytosol] + H+ [periplasm] + potassium [cytosol] + phosphate [cytosol]

6. Nitrazepam Microbiota nitroreduction (NZP_NR)
   3 H+ + 3 NADPH + Nitrazepam, Benzalin, Neozepam <-> 7-Amino Nitrozepam + 2 H2O + 3 NADP+  (cytosol)
   Genes: 1190567.3.63.peg or 1190567.3.7847.peg

7. NAD(P) transhydrogenase, periplasmatic (THD2pp), EC 1.6.1.1
   2 H+ [periplasm] + NADH [cytosol] + NADP+ [cytosol] -> 2 H+ [cytosol] + NAD+ [cytosol] + NADPH [cytosol]